Bacteroidota (hariszaf/metabolic_toy_model): Biotin metabolism
Organism: an organism or community that the file does not name
6 reactions and 4 genes.
The model file names no subsystems; reactions are grouped by the subsystem or pathway that their identifiers have in BiGG, VMH, KEGG or MetaCyc, so a group may be only a fragment of its pathway.

- ATP + BIOT -> PPi + Biotinyl-5-AMP in the cytosol. Biotin:CoA ligase (AMP-forming) (EC 6.2.1.11, 6.3.4.10, 6.3.4.11), encoded by ENSB:FllXuU_d6YLcMHc.
- Biotinyl-5-AMP + Apo-[carboxylase] <-> AMP + H+ + Holo-[carboxylase] in the cytosol. Biotinyl-5'-AMP:apo-[carboxylase] ligase (AMP-forming) (EC 6.3.4.10, 6.3.4.11, 6.3.4.15), encoded by ENSB:FllXuU_d6YLcMHc.
- L-Alanine + H+ + Pimeloyl-CoA -> CoA + CO2 + 8-Amino-7-oxononanoate in the cytosol. 6-Carboxyhexanoyl-CoA:L-alanine C-carboxyhexanoyltransferase (decarboxylating) (EC 2.3.1.47), encoded by ENSB:bWXVUaA2aFdTyld.
- S-Adenosyl-L-methionine + 8-Amino-7-oxononanoate <-> 7-8-Diaminononanoate + S-Adenosyl-4-methylthio-2-oxobutanoate in the cytosol. S-Adenosyl-L-methionine:8-amino-7-oxononanoate aminotransferase (EC 2.6.1.62), encoded by ENSB:LAk1ttUl5zNBcHa.
- ATP + CO2 + 7-8-Diaminononanoate -> ADP + Phosphate + 3 H+ + Dethiobiotin in the cytosol. 7,8-Diaminononanoate:carbon-dioxide cyclo-ligase (EC 6.3.3.3), encoded by ENSB:M43eQBe5zXbN6YB.
- L-Alanine + H+ + 7-Hydroxy-7-oxoheptanoyl-[acyl-carrier protein] -> CO2 + 8-Amino-7-oxononanoate + ACP in the cytosol. RXN-11484 (EC 2.3.1.47), encoded by ENSB:bWXVUaA2aFdTyld.

Genes: ENSB:FllXuU_d6YLcMHc, ENSB:LAk1ttUl5zNBcHa, ENSB:M43eQBe5zXbN6YB, ENSB:bWXVUaA2aFdTyld